A KEGG organism pathway
Organism: Allobosea sp. NBC_00550 (Prokaryotes > Bacteria > Alphaproteobacteria > Allobosea)
Projected from a reference pathway through KEGG orthologs, so not all of it need apply to this organism.
Only part of this genome's gene assignments is listed here.

[Reactions]
  GTP => 2,5-Diamino-6-(5-phospho-D-ribosylamino)pyrimidin-4(3H)-one. GTP + 4 H2O <=> Formate + 2,5-Diamino-6-(5-phospho-D-ribosylamino)pyrimidin-4(3H)-one + 2 Orthophosphate (R00425, EC 3.5.4.25). Catalysed by GTP cyclohydrolase II: ribA (NWE53_11630); 3,4-dihydroxy 2-butanone 4-phosphate synthase / GTP cyclohydrolase II: ribB (NWE53_13275).
  2,5-Diamino-6-(5-phospho-D-ribosylamino)pyrimidin-4(3H)-one => 5-Amino-6-(5'-phosphoribosylamino)uracil. 2,5-Diamino-6-(5-phospho-D-ribosylamino)pyrimidin-4(3H)-one + H2O <=> 5-Amino-6-(5'-phosphoribosylamino)uracil + Ammonia (R03459, EC 3.5.4.26). Catalysed by diaminohydroxyphosphoribosylaminopyrimidine deaminase / 5-amino-6-(5-phosphoribosylamino)uracil reductase: ribD (NWE53_02525).
  5-Amino-6-(5'-phosphoribosylamino)uracil => 5-Amino-6-(5'-phospho-D-ribitylamino)uracil. 5-Amino-6-(5'-phospho-D-ribitylamino)uracil + NADP+ <=> 5-Amino-6-(5'-phosphoribosylamino)uracil + NADPH + H+ (R03458, EC 1.1.1.193). Catalysed by diaminohydroxyphosphoribosylaminopyrimidine deaminase / 5-amino-6-(5-phosphoribosylamino)uracil reductase: ribD.
  D-Ribulose 5-phosphate => L-3,4-Dihydroxybutan-2-one 4-phosphate. D-Ribulose 5-phosphate <=> L-3,4-Dihydroxybutan-2-one 4-phosphate + Formate (R07281, EC 4.1.99.12). Catalysed by 3,4-dihydroxy 2-butanone 4-phosphate synthase / GTP cyclohydrolase II: ribB.
  5-Amino-6-(1-D-ribitylamino)uracil + L-3,4-Dihydroxybutan-2-one 4-phosphate => 6,7-Dimethyl-8-(D-ribityl)lumazine. 5-Amino-6-(1-D-ribitylamino)uracil + L-3,4-Dihydroxybutan-2-one 4-phosphate <=> 6,7-Dimethyl-8-(D-ribityl)lumazine + 2 H2O + Orthophosphate (R04457, EC 2.5.1.78). Catalysed by 6,7-dimethyl-8-ribityllumazine synthase: ribH (NWE53_02535).
  FMN => Riboflavin. FMN + H2O <=> Riboflavin + Orthophosphate (R00548, EC 3.1.3.2). Catalysed by acid phosphatase (class A): NWE53_08430, NWE53_24110.
  Reduced FMN => Dimethylbenzimidazole. Reduced FMN + Oxygen <=> Dimethylbenzimidazole + D-Erythrose 4-phosphate + H2O (R09083, EC 1.13.11.79). Catalysed by 5,6-dimethylbenzimidazole synthase: bluB (NWE53_22570).

This pathway is Riboflavin metabolism - Allobosea sp. NBC_00550.
KEGG pathway bow00740
Class: Metabolism > Metabolism of cofactors and vitamins
